One subsystem of Path2Models BMID000000140333, a genome-scale metabolic model of Phycisphaera mikurensis (strain NBRC 102666 / KCTC 22515 / FYK2301M01): 13 reactions and 12 genes.
The model assigns no subsystems; reactions are grouped by the KEGG pathway of their KEGG reaction, so a group may be only a fragment of its pathway. Arrows are two-way because the pipeline did not curate directions.

1. D-fructose-1,6-bisphosphate D-glyceraldehyde-3-phosphate-lyase (glycerone-phosphate-forming), EC 4.1.2.13
   D-fructofuranose 1,6-bisphosphate(4-) ⇌ D-glyceraldehyde 3-phosphate + glycerone phosphate  (intracellular)
   Genes: PSMK_29360
   KEGG R01068, R01070

2. D-glyceraldehyde-3-phosphate aldose-ketose-isomerase, EC 5.3.1.1
   glycerone phosphate ⇌ D-glyceraldehyde 3-phosphate  (intracellular)
   Genes: PSMK_05150
   KEGG R01015

3. D-Fructose 1-phosphate D-glyceraldehyde-3-phosphate-lyase, EC 4.1.2.13
   D-glyceraldehyde + glycerone phosphate ⇌ D-fructofuranose 1-phosphate(2-)  (intracellular)
   Genes: PSMK_29360
   KEGG R02568

4. ATP:D-fructose-6-phosphate 1-phosphotransferase, EC 2.7.1.11
   H(+) + D-fructofuranose 1,6-bisphosphate(4-) + ADP ⇌ ATP + beta-D-fructofuranose 6-phosphate(2-)  (intracellular)
   Genes: PSMK_31710 or PSMK_06290
   KEGG R00756, R04779

5. D-Fructose-1,6-bisphosphate 1-phosphohydrolase, EC 3.1.3.11
   H2O + D-fructofuranose 1,6-bisphosphate(4-) ⇌ beta-D-fructofuranose 6-phosphate(2-) + phosphate  (intracellular)
   Genes: PSMK_06290 or PSMK_31710
   KEGG R00762, R04780

6. ATP:D-fructose 6-phosphotransferase, EC 2.7.1.1, 2.7.1.4
   H(+) + ADP + beta-D-fructofuranose 6-phosphate(2-) ⇌ beta-D-fructofuranose + ATP  (intracellular)
   Genes: PSMK_03910
   KEGG R00760, R00867

7. alpha-D-Glucose aldose-ketose-isomerase, EC 5.3.1.5
   alpha-D-glucose ⇌ beta-D-fructofuranose  (intracellular)
   Genes: PSMK_11690
   KEGG R00878

8. D-mannose-6-phosphate aldose-ketose-isomerase, EC 5.3.1.8
   beta-D-fructofuranose 6-phosphate(2-) ⇌ D-mannopyranose 6-phosphate(2-)  (intracellular)
   Genes: PSMK_06150
   KEGG R00772, R01819

9. D-mannose 6-phosphate 1,6-phosphomutase, EC 5.4.2.8
   alpha-D-mannose 1-phosphate(2-) ⇌ D-mannopyranose 6-phosphate(2-)  (intracellular)
   Genes: PSMK_05610 or PSMK_27380
   KEGG R01818

10. diphosphate:D-fructose-6-phosphate 1-phosphotransferase, EC 2.7.1.90
   H(+) + D-fructofuranose 1,6-bisphosphate(4-) + phosphate ⇌ diphosphate(3-) + beta-D-fructofuranose 6-phosphate(2-)  (intracellular)
   Genes: PSMK_06290 or PSMK_31710
   KEGG R00764, R02073

11. GDP-L-fucose:NADP+ 4-oxidoreductase (3,5-epimerizing), EC 1.1.1.271
   H(+) + GDP-4-dehydro-6-deoxy-alpha-D-mannose(2-) + NADPH ⇌ GDP-beta-L-fucose(2-) + NADP(+)  (intracellular)
   Genes: PSMK_23120
   KEGG R05692

12. GDP-mannose 4,6-hydro-lyase (GDP-4-dehydro-6-deoxy-D-mannose-forming), EC 4.2.1.47
   H2O + GDP-4-dehydro-6-deoxy-alpha-D-mannose(2-) ⇌ GDP-alpha-D-mannose  (intracellular)
   Genes: PSMK_23130
   KEGG R00888

13. ATP:L-rhamnulose 1-phosphotransferase, EC 2.7.1.5
   H(+) + L-rhamnulose 1-phosphate(2-) + ADP ⇌ L-rhamnulose + ATP  (intracellular)
   Genes: PSMK_15190
   KEGG R03014

Subsystem: Fructose and mannose metabolism